Microbial metabolism in diverse environments - Nodularia sphaerocarpa (part 2 of 2)
KEGG pathway nsph01120
Organism: Nodularia sphaerocarpa (Prokaryotes > Bacteria > Cyanobacteriota > Nodularia)
Projected from a reference pathway through KEGG orthologs, so not all of it need apply to this organism.

Further reactions
* Succinate semialdehyde <=> Succinate. Succinate semialdehyde + NAD+ + H2O <=> Succinate + NADH + H+ (R00713, EC 1.2.1.16). Catalysed by succinate-semialdehyde dehydrogenase / glutarate-semialdehyde dehydrogenase: gabD1.
* Succinate semialdehyde <=> Succinate. Succinate semialdehyde + NADP+ + H2O <=> Succinate + NADPH + H+ (R00714, EC 1.2.1.16, 1.2.1.79). Catalysed by succinate-semialdehyde dehydrogenase / glutarate-semialdehyde dehydrogenase: gabD1.
* L-Glutamate <=> L-Glutamine. 2 L-Glutamate + 2 Oxidized ferredoxin <=> L-Glutamine + 2-Oxoglutarate + 2 Reduced ferredoxin + 2 H+ (R00021, EC 1.4.7.1). Catalysed by glutamate synthase (ferredoxin): gltS (BDGGKGIB_02156).
* L-Glutamate <=> 2-Oxoglutarate. L-Glutamate + NAD+ + H2O <=> 2-Oxoglutarate + Ammonia + NADH + H+ (R00243, EC 1.4.1.3). Catalysed by glutamate dehydrogenase (NAD(P)+): gdhA.
* 2-Oxoglutarate <=> Succinyl-CoA. 2-Oxoglutarate + CoA + NAD+ <=> Succinyl-CoA + CO2 + NADH + H+ (R08549, EC 1.2.1.105). Catalysed by dihydrolipoyl dehydrogenase: lpdA.
* L-Glutamate <=> L-Glutamyl-tRNA(Glu). tRNA(Glu) + L-Glutamate + ATP <=> L-Glutamyl-tRNA(Glu) + Diphosphate + AMP (R05578, EC 6.1.1.17). Catalysed by glutamyl-tRNA synthetase: gltX (BDGGKGIB_01440).
* L-Glutamyl-tRNA(Glu) <=> (S)-4-Amino-5-oxopentanoate. L-Glutamyl-tRNA(Glu) + NADPH + H+ <=> (S)-4-Amino-5-oxopentanoate + tRNA(Glu) + NADP+ (R04109, EC 1.2.1.70). Catalysed by glutamyl-tRNA reductase: hemA (BDGGKGIB_02278).
* (S)-4-Amino-5-oxopentanoate <=> 5-Aminolevulinate. 5-Aminolevulinate <=> (S)-4-Amino-5-oxopentanoate (R02272, EC 5.4.3.8). Catalysed by glutamate-1-semialdehyde 2,1-aminomutase: hemL_1 (BDGGKGIB_00061).
* 5-Aminolevulinate <=> Porphobilinogen. 2 5-Aminolevulinate <=> Porphobilinogen + 2 H2O (R00036, EC 4.2.1.24). Catalysed by porphobilinogen synthase: hemB (BDGGKGIB_00930).
* Porphobilinogen <=> Hydroxymethylbilane. 4 Porphobilinogen + H2O <=> Hydroxymethylbilane + 4 Ammonia (R00084, EC 2.5.1.61). Catalysed by hydroxymethylbilane synthase: hemC (BDGGKGIB_04461).
* Hydroxymethylbilane <=> Uroporphyrinogen III. Hydroxymethylbilane <=> Uroporphyrinogen III + H2O (R03165, EC 4.2.1.75). Catalysed by uroporphyrinogen III methyltransferase / synthase: nasF_2 (BDGGKGIB_02725).
* Uroporphyrinogen III <=> Precorrin 2. 2 S-Adenosyl-L-methionine + Uroporphyrinogen III <=> 2 S-Adenosyl-L-homocysteine + Precorrin 2 (R03194, EC 2.1.1.107). Catalysed by uroporphyrin-III C-methyltransferase: nasF_1 (BDGGKGIB_01321); uroporphyrinogen III methyltransferase / synthase: nasF_2.
* 3-Phospho-D-glycerate <=> 3-Phosphonooxypyruvate. 3-Phospho-D-glycerate + NAD+ <=> 3-Phosphonooxypyruvate + NADH + H+ (R01513, EC 1.1.1.95). Catalysed by D-3-phosphoglycerate dehydrogenase / 2-oxoglutarate reductase: serA (BDGGKGIB_03452).
* D-Fructose 6-phosphate <=> D-Erythrose 4-phosphate. D-Fructose 6-phosphate + Orthophosphate <=> Acetyl phosphate + D-Erythrose 4-phosphate + H2O (R00761, EC 4.1.2.22). Catalysed by xylulose-5-phosphate/fructose-6-phosphate phosphoketolase: xpkA (BDGGKGIB_03084).
* D-Fructose 6-phosphate <=> D-Fructose 1,6-bisphosphate. Diphosphate + D-Fructose 6-phosphate <=> Orthophosphate + D-Fructose 1,6-bisphosphate (R00764, EC 2.7.1.90). Catalysed by ATP-dependent phosphofructokinase / diphosphate-dependent phosphofructokinase: pfp.
* D-Ribose 5-phosphate <=> 5-Phospho-alpha-D-ribose 1-diphosphate. ATP + D-Ribose 5-phosphate <=> AMP + 5-Phospho-alpha-D-ribose 1-diphosphate (R01049, EC 2.7.6.1). Catalysed by ribose-phosphate pyrophosphokinase: prs (BDGGKGIB_03790).
* L-Serine <=> O-Acetyl-L-serine. L-Serine + Acetyl-CoA <=> O-Acetyl-L-serine + CoA (R00586, EC 2.3.1.30). Catalysed by serine O-acetyltransferase: cysE_1 (BDGGKGIB_00191), cysE_2 (BDGGKGIB_03784).
* Hydrogen sulfide + O-Acetyl-L-serine <=> Acetate + L-Cysteine. O-Acetyl-L-serine + Hydrogen sulfide <=> L-Cysteine + Acetate (R00897, EC 2.5.1.47). Catalysed by cysteine synthase: cysK1_1 (BDGGKGIB_00130), cbs (BDGGKGIB_02348), cysK1_2 (BDGGKGIB_03355).
* L-Serine <=> 5,10-Methylenetetrahydromethanopterin. L-Serine + 5,6,7,8-Tetrahydromethanopterin <=> 5,10-Methylenetetrahydromethanopterin + Glycine + H2O (R09099, EC 2.1.2.1). Catalysed by glycine hydroxymethyltransferase: glyA.
* 2-Phospho-D-glycerate <=> 3-Phospho-D-glycerate (R01518, EC 5.4.2.12). Catalysed by 2,3-bisphosphoglycerate-independent phosphoglycerate mutase: gpmI (BDGGKGIB_02657).
* alpha-D-Glucose 6-phosphate <=> beta-D-Fructose 6-phosphate (R02740, EC 5.3.1.9). Catalysed by glucose-6-phosphate isomerase: pgi.
* 4-Hydroxybenzoate <=> Phenol. 4-Hydroxybenzoate <=> Phenol + CO2 (R01238, EC 4.1.1.61). Catalysed by flavin prenyltransferase: ubiX (BDGGKGIB_00588).
* S-(Hydroxymethyl)glutathione <=> S-Formylglutathione. S-(Hydroxymethyl)glutathione + NAD+ <=> S-Formylglutathione + NADH + H+ (R06983, EC 1.1.1.284). Catalysed by S-(hydroxymethyl)glutathione dehydrogenase / alcohol dehydrogenase: flhA (BDGGKGIB_02947).
* S-Formylglutathione <=> Formate. S-Formylglutathione + H2O <=> Formate + Glutathione (R00527, EC 3.1.2.12). Catalysed by S-formylglutathione hydrolase: BDGGKGIB_02945.
* D-Gluconic acid <=> 6-Phospho-D-gluconate. ATP + D-Gluconic acid <=> ADP + 6-Phospho-D-gluconate (R01737, EC 2.7.1.12). Catalysed by gluconokinase: gntK (BDGGKGIB_04558).
* L-Aspartate 4-semialdehyde <=> (2S,4S)-4-Hydroxy-2,3,4,5-tetrahydrodipicolinate. L-Aspartate 4-semialdehyde + Pyruvate <=> (2S,4S)-4-Hydroxy-2,3,4,5-tetrahydrodipicolinate + H2O (R10147, EC 4.3.3.7). Catalysed by 4-hydroxy-tetrahydrodipicolinate synthase: dapA (BDGGKGIB_00456).
* Urea <=> HCO3- + Ammonia. Urea + 2 H2O <=> HCO3- + 2 Ammonia (R13420, EC 3.5.1.5). Catalysed by urease subunit alpha: ureC (BDGGKGIB_00480); urease subunit beta: ureB1 (BDGGKGIB_00482); urease subunit gamma: ureA (BDGGKGIB_00483), BDGGKGIB_02746.
* Ammonia <=> L-Glutamine. ATP + L-Glutamate + Ammonia <=> ADP + Orthophosphate + L-Glutamine (R00253, EC 6.3.1.2). Catalysed by glutamine synthetase: glnA (BDGGKGIB_03663).
* Acrylic acid <=> Acrylamide. Acrylic acid + Ammonia <=> Acrylamide + H2O (R05551, EC 3.5.1.4). Catalysed by amidase: amiB2 (BDGGKGIB_03550).
* Sulfate <=> Adenylyl sulfate. ADP + Sulfate <=> Orthophosphate + Adenylyl sulfate (R00530, EC 2.7.7.5). Catalysed by sulfate adenylyltransferase (ADP) / ATP adenylyltransferase: BDGGKGIB_04495.
* 3'-Phosphoadenylyl sulfate <=> Adenylyl sulfate. 3'-Phosphoadenylyl sulfate + H2O <=> Adenylyl sulfate + Orthophosphate (R00508, EC 3.1.3.7). Catalysed by 3'(2'), 5'-bisphosphate nucleotidase: cysQ (BDGGKGIB_03173).
* Nitrogen <=> Ammonia. 16 ATP + Nitrogen + 8 Reduced ferredoxin + 8 H+ + 16 H2O <=> 16 Orthophosphate + 16 ADP + 8 Oxidized ferredoxin + 2 Ammonia + Hydrogen (R05185, EC 1.18.6.1). Catalysed by nitrogenase molybdenum-iron protein alpha chain: nifD_2; nitrogenase iron protein NifH: nifH_1, nifH_2; nitrogenase molybdenum-iron protein beta chain: nifK_2.
* Thiosulfate <=> Sulfite. Thiosulfate + Cyanide ion <=> Sulfite + Thiocyanate (R01931, EC 2.8.1.1). Catalysed by thiosulfate/3-mercaptopyruvate sulfurtransferase: sseA (BDGGKGIB_04281).
* D-Glucose 1-phosphate <=> UDP-glucose. UTP + D-Glucose 1-phosphate <=> Diphosphate + UDP-glucose (R00289, EC 2.7.7.9). Catalysed by UTP---glucose-1-phosphate uridylyltransferase: cugP_1 (BDGGKGIB_00733).
* UDP-glucose <=> UDP-glucuronate. UDP-glucose + H2O + 2 NAD+ <=> UDP-glucuronate + 2 NADH + 2 H+ (R00286, EC 1.1.1.22). Catalysed by UDPglucose 6-dehydrogenase: tuaD (BDGGKGIB_02956).
* (R)-Lactate <=> Pyruvate. (R)-Lactate + NAD+ <=> Pyruvate + NADH + H+ (R00704, EC 1.1.1.28). Catalysed by D-lactate dehydrogenase: ldhA (BDGGKGIB_00222).
* Ethanol <=> Acetaldehyde. Ethanol + NAD+ <=> Acetaldehyde + NADH + H+ (R00754, EC 1.1.1.1). Catalysed by S-(hydroxymethyl)glutathione dehydrogenase / alcohol dehydrogenase: flhA.
* D-Fructose 1-phosphate <=> Glycerone phosphate. D-Fructose 1-phosphate <=> Glycerone phosphate + D-Glyceraldehyde (R02568, EC 4.1.2.13). Catalysed by fructose-bisphosphate aldolase, class II: fda; fructose-bisphosphate aldolase, class I: fbaB.
* beta-D-Glucose <=> D-Glucono-1,5-lactone. beta-D-Glucose + NAD+ <=> D-Glucono-1,5-lactone + NADH + H+ (R01520, EC 1.1.1.47). Catalysed by glucose 1-dehydrogenase: BDGGKGIB_03466.
* beta-D-Glucose <=> D-Glucono-1,5-lactone. beta-D-Glucose + NADP+ <=> D-Glucono-1,5-lactone + NADPH + H+ (R01521, EC 1.1.1.47). Catalysed by glucose 1-dehydrogenase: BDGGKGIB_03466.
* beta-D-Glucose <=> beta-D-Glucose 6-phosphate. ATP + beta-D-Glucose <=> ADP + beta-D-Glucose 6-phosphate (R01600, EC 2.7.1.2). Catalysed by glucokinase: glk (BDGGKGIB_03927); glucokinase: glkA_1 (BDGGKGIB_02242), glkA_2 (BDGGKGIB_02388).
* beta-D-Glucose <=> beta-D-Glucose 6-phosphate. Polyphosphate + beta-D-Glucose <=> Polyphosphate + beta-D-Glucose 6-phosphate (R02187, EC 2.7.1.63). Catalysed by polyphosphate glucokinase: ppgK (BDGGKGIB_04486).
* alpha-D-Glucose <=> alpha-D-Glucose 6-phosphate. ATP + alpha-D-Glucose <=> ADP + alpha-D-Glucose 6-phosphate (R01786, EC 2.7.1.2). Catalysed by glucokinase: glk; glucokinase: glkA_1, glkA_2.
* alpha-D-Glucose <=> alpha-D-Glucose 6-phosphate. Polyphosphate + alpha-D-Glucose <=> Polyphosphate + alpha-D-Glucose 6-phosphate (R02189, EC 2.7.1.63). Catalysed by polyphosphate glucokinase: ppgK.
* Butanoyl-CoA <=> Crotonoyl-CoA. Butanoyl-CoA + FAD <=> FADH2 + Crotonoyl-CoA (R01175, EC 1.3.8.1). Catalysed by butyryl-CoA dehydrogenase: mmgC (BDGGKGIB_02943).
* Benzoyl phosphate <=> Benzoate. Benzoyl phosphate + H2O <=> Benzoate + Orthophosphate (R01421, EC 3.6.1.7). Catalysed by acylphosphatase: acyP (BDGGKGIB_01681).
* Pyridoxine <=> Pyridoxal. Pyridoxine + NADP+ <=> Pyridoxal + NADPH + H+ (R01708, EC 1.1.1.65). Catalysed by pyridoxine 4-dehydrogenase: BDGGKGIB_03192.
* Pyridoxamine <=> Pyridoxal. Pyridoxamine + H2O + Oxygen <=> Pyridoxal + Ammonia + Hydrogen peroxide (R01710, EC 1.4.3.5). Catalysed by pyridoxamine 5'-phosphate oxidase: pdxH_1 (BDGGKGIB_00742), pdxH_2 (BDGGKGIB_03785).
* Pyridoxine <=> Pyridoxal. Pyridoxine + Oxygen <=> Pyridoxal + Hydrogen peroxide (R01711, EC 1.4.3.5). Catalysed by pyridoxamine 5'-phosphate oxidase: pdxH_1, pdxH_2.
* L-Homoserine <=> O-Phospho-L-homoserine. ATP + L-Homoserine <=> ADP + O-Phospho-L-homoserine (R01771, EC 2.7.1.39). Catalysed by homoserine kinase: thrB (BDGGKGIB_02589).
* O-Phospho-L-homoserine <=> L-Threonine. O-Phospho-L-homoserine + H2O <=> L-Threonine + Orthophosphate (R01466, EC 4.2.3.1). Catalysed by threonine synthase: thrC_1 (BDGGKGIB_02223), thrC_2 (BDGGKGIB_03684).
* L-Homoserine <=> L-Aspartate 4-semialdehyde. L-Homoserine + NAD+ <=> L-Aspartate 4-semialdehyde + NADH + H+ (R01773, EC 1.1.1.3). Catalysed by homoserine dehydrogenase: hom (BDGGKGIB_03131).
* L-Homoserine <=> L-Aspartate 4-semialdehyde. L-Homoserine + NADP+ <=> L-Aspartate 4-semialdehyde + NADPH + H+ (R01775, EC 1.1.1.3). Catalysed by homoserine dehydrogenase: hom.
* LL-2,6-Diaminoheptanedioate <=> meso-2,6-Diaminoheptanedioate (R02735, EC 5.1.1.7). Catalysed by diaminopimelate epimerase: dapF (BDGGKGIB_04474).
* meso-2,6-Diaminoheptanedioate <=> L-Lysine. meso-2,6-Diaminoheptanedioate <=> L-Lysine + CO2 (R00451, EC 4.1.1.20). Catalysed by diaminopimelate decarboxylase: lysA_1 (BDGGKGIB_00012), lysA_2 (BDGGKGIB_00959).
* 2,3,4,5-Tetrahydrodipicolinate <=> (2S,4S)-4-Hydroxy-2,3,4,5-tetrahydrodipicolinate. 2,3,4,5-Tetrahydrodipicolinate + NAD+ + H2O <=> (2S,4S)-4-Hydroxy-2,3,4,5-tetrahydrodipicolinate + NADH + H+ (R04198, EC 1.17.1.8). Catalysed by 4-hydroxy-tetrahydrodipicolinate reductase: dapB (BDGGKGIB_00327).
* 2,3,4,5-Tetrahydrodipicolinate <=> (2S,4S)-4-Hydroxy-2,3,4,5-tetrahydrodipicolinate. 2,3,4,5-Tetrahydrodipicolinate + NADP+ + H2O <=> (2S,4S)-4-Hydroxy-2,3,4,5-tetrahydrodipicolinate + NADPH + H+ (R04199, EC 1.17.1.8). Catalysed by 4-hydroxy-tetrahydrodipicolinate reductase: dapB.
* Protoanemonin <=> cis-Acetylacrylate. Protoanemonin + H2O <=> cis-Acetylacrylate (R05510, EC 3.1.1.45). Catalysed by carboxymethylenebutenolidase: clcD_1 (BDGGKGIB_00447), clcD_2 (BDGGKGIB_00805).
* N-Succinyl-LL-2,6-diaminoheptanedioate <=> N-Succinyl-2-L-amino-6-oxoheptanedioate. N-Succinyl-LL-2,6-diaminoheptanedioate + 2-Oxoglutarate <=> N-Succinyl-2-L-amino-6-oxoheptanedioate + L-Glutamate (R04475, EC 2.6.1.17). Catalysed by acetylornithine/N-succinyldiaminopimelate aminotransferase: argD (BDGGKGIB_01511).
* cis-4-Carboxymethylenebut-2-en-4-olide <=> 2-Maleylacetate. cis-4-Carboxymethylenebut-2-en-4-olide + H2O <=> 2-Maleylacetate (R03893, EC 3.1.1.45). Catalysed by carboxymethylenebutenolidase: clcD_1, clcD_2.
* Chloroacetaldehyde <=> Chloroacetic acid. Chloroacetaldehyde + NAD+ + H2O <=> Chloroacetic acid + NADH + H+ (R05286, EC 1.2.1.3). Catalysed by aldehyde dehydrogenase (NAD+): alkH, styD.
* trans-3-Chloro-2-propene-1-ol <=> trans-3-Chloroallyl aldehyde. trans-3-Chloro-2-propene-1-ol + NAD+ <=> trans-3-Chloroallyl aldehyde + NADH + H+ (R05233, EC 1.1.1.1). Catalysed by S-(hydroxymethyl)glutathione dehydrogenase / alcohol dehydrogenase: flhA.
* trans-3-Chloroallyl aldehyde <=> trans-3-Chloroacrylic acid. trans-3-Chloroallyl aldehyde + H2O <=> trans-3-Chloroacrylic acid + 2 H+ (R05237, EC 1.2.1.3). Catalysed by aldehyde dehydrogenase (NAD+): alkH, styD.
* cis-3-Chloro-2-propene-1-ol <=> cis-3-Chloroallyl aldehyde. cis-3-Chloro-2-propene-1-ol + NAD+ <=> cis-3-Chloroallyl aldehyde + NADH + H+ (R05234, EC 1.1.1.1). Catalysed by S-(hydroxymethyl)glutathione dehydrogenase / alcohol dehydrogenase: flhA.
* cis-3-Chloroallyl aldehyde <=> cis-3-Chloroacrylic acid. cis-3-Chloroallyl aldehyde + H2O <=> cis-3-Chloroacrylic acid + 2 H+ (R05238, EC 1.2.1.3). Catalysed by aldehyde dehydrogenase (NAD+): alkH, styD.
* cis-2-Chloro-4-carboxymethylenebut-2-en-1,4-olide <=> 2-Chloromaleylacetate. cis-2-Chloro-4-carboxymethylenebut-2-en-1,4-olide + H2O <=> 2-Chloromaleylacetate (R05511, EC 3.1.1.45). Catalysed by carboxymethylenebutenolidase: clcD_1, clcD_2.
* trans-4-Carboxymethylenebut-2-en-4-olide <=> 2-Maleylacetate. trans-4-Carboxymethylenebut-2-en-4-olide + H2O <=> 2-Maleylacetate (R06838, EC 3.1.1.45). Catalysed by carboxymethylenebutenolidase: clcD_1, clcD_2.
* 2,5-Dichloro-carboxymethylenebut-2-en-4-olide <=> 2,5-Dichloro-4-oxohex-2-enedioate. 2,5-Dichloro-carboxymethylenebut-2-en-4-olide + H2O <=> 2,5-Dichloro-4-oxohex-2-enedioate (R06835, EC 3.1.1.45). Catalysed by carboxymethylenebutenolidase: clcD_1, clcD_2.
* 1-Hydroxymethylnaphthalene <=> 1-Naphthaldehyde. 1-Hydroxymethylnaphthalene + NAD+ <=> 1-Naphthaldehyde + NADH + H+ (R06917, EC 1.1.1.1). Catalysed by S-(hydroxymethyl)glutathione dehydrogenase / alcohol dehydrogenase: flhA.
* (2-Naphthyl)methanol <=> 2-Naphthaldehyde. (2-Naphthyl)methanol + NAD+ <=> 2-Naphthaldehyde + NADH + H+ (R06927, EC 1.1.1.1). Catalysed by S-(hydroxymethyl)glutathione dehydrogenase / alcohol dehydrogenase: flhA.
* 2-Phenylacetamide <=> Phenylacetic acid. 2-Phenylacetamide + H2O <=> Phenylacetic acid + Ammonia (R02540, EC 3.5.1.4). Catalysed by amidase: amiB2.
* Benzamide <=> Benzoate. Benzamide + H2O <=> Benzoate + Ammonia (R05590, EC 3.5.1.4). Catalysed by amidase: amiB2.
* Trinitrotoluene <=> 4-Hydroxylamino-2,6-dinitrotoluene. Trinitrotoluene + 2 NADPH + 2 H+ <=> 4-Hydroxylamino-2,6-dinitrotoluene + 2 NADP+ + H2O (R08014, EC 1.-.-.-). Catalysed by N-ethylmaleimide reductase: nemA_1 (BDGGKGIB_00450), nemA_2 (BDGGKGIB_03659).
* 2,4-Diamino-6-nitrotoluene <=> 2,4-Diamino-6-hydroxylaminotoluene (R08034, EC 1.12.99.6). Catalysed by uptake hydrogenase small subunit: hydA (BDGGKGIB_00150); uptake hydrogenase large subunit: hydB (BDGGKGIB_00157).
* Trinitrotoluene <=> 4-Hydroxylamino-2,6-dinitrotoluene. Trinitrotoluene + 2 NADH + 2 H+ <=> 4-Hydroxylamino-2,6-dinitrotoluene + 2 NAD+ + H2O (R08017, EC 1.-.-.-). Catalysed by N-ethylmaleimide reductase: nemA_1, nemA_2.
* Trinitrotoluene <=> 2-Hydroxylamino-4,6-dinitrotoluene. Trinitrotoluene + 2 NADH + 2 H+ <=> 2-Hydroxylamino-4,6-dinitrotoluene + 2 NAD+ + H2O (R08042, EC 1.-.-.-). Catalysed by N-ethylmaleimide reductase: nemA_1, nemA_2.
* 5-Fluoromuconolactone <=> 2-Maleylacetate. 5-Fluoromuconolactone + H2O <=> 2-Maleylacetate + Hydrofluoric acid (R08120, EC 3.1.1.45). Catalysed by carboxymethylenebutenolidase: clcD_1, clcD_2.
* 4-Fluoromuconolactone <=> 2-Maleylacetate. 4-Fluoromuconolactone + H2O <=> 2-Maleylacetate + Hydrofluoric acid (R08121, EC 3.1.1.45). Catalysed by carboxymethylenebutenolidase: clcD_1, clcD_2.
* 2,3,5-Trichlorodienelactone <=> 2,3,5-Trichloromaleylacetate. 2,3,5-Trichlorodienelactone + H2O <=> 2,3,5-Trichloromaleylacetate (R09136, EC 3.1.1.45). Catalysed by carboxymethylenebutenolidase: clcD_1, clcD_2.
* 3-Chloro-2-methyldienelactone <=> 3-Chloro-2-methylmaleylacetate. 3-Chloro-2-methyldienelactone + H2O <=> 3-Chloro-2-methylmaleylacetate (R09220, EC 3.1.1.45). Catalysed by carboxymethylenebutenolidase: clcD_1, clcD_2.
* 2-Chloro-5-methyl-cis-dienelactone <=> 2-Chloro-5-methylmaleylacetate. 2-Chloro-5-methyl-cis-dienelactone + H2O <=> 2-Chloro-5-methylmaleylacetate (R09222, EC 3.1.1.45). Catalysed by carboxymethylenebutenolidase: clcD_1, clcD_2.

Modules complete in this genome
* Pentose phosphate pathway (Pentose phosphate cycle) (M00004)
* Pentose phosphate pathway, oxidative phase, glucose-6P => ribulose-5P (M00006)
* Pentose phosphate pathway, non-oxidative phase, fructose-6P => ribose-5P (M00007)
* Assimilatory sulfate reduction, sulfate => H2S (M00176)
* Assimilatory nitrate reduction, nitrate => ammonia (M00531)
* CAM (Crassulacean acid metabolism), dark (M00168)
* Reductive pentose phosphate cycle (Calvin cycle) (M00165)
* Nitrogen fixation, nitrogen => ammonia (M00175)

Related pathways
* Glycolysis / Gluconeogenesis; Citrate cycle (TCA cycle); Pentose phosphate pathway; Fructose and mannose metabolism; Ascorbate and aldarate metabolism; Purine metabolism; Glycine, serine and threonine metabolism; Lysine biosynthesis; Lysine degradation; Tyrosine metabolism; Phenylalanine metabolism; Chlorocyclohexane and chlorobenzene degradation; Fluorobenzoate degradation; Inositol phosphate metabolism; Pyruvate metabolism; Toluene degradation; Chloroalkane and chloroalkene degradation; Naphthalene degradation; Aminobenzoate degradation; Glyoxylate and dicarboxylate metabolism; Nitrotoluene degradation; Styrene degradation; Methane metabolism; Carbon fixation by Calvin cycle; Other carbon fixation pathways; Vitamin B6 metabolism; Nicotinate and nicotinamide metabolism; Nitrogen metabolism; Sulfur metabolism
